A KEGG organism pathway
Organism: Streptomyces kordofanensis (Prokaryotes > Bacteria > Actinomycetota > Streptomyces)
Derived from the reference map by orthology, which does not show that the pathway is active here.
Only part of this genome's gene assignments is listed here. (part 1 of 2)

Reaction sequence 1 (genes listed for only part of it):
Step 1: 5-Phospho-alpha-D-ribose 1-diphosphate + L-Glutamine <=> 5-Phosphoribosylamine. 5-Phosphoribosylamine + Diphosphate + L-Glutamate <=> L-Glutamine + 5-Phospho-alpha-D-ribose 1-diphosphate + H2O (R01072, EC 2.4.2.14). Catalysed by amidophosphoribosyltransferase: purF (LUW75_13130).
Step 2: 5-Phosphoribosylamine <=> 5'-Phosphoribosylglycinamide. Reaction R04144.
Step 3: 5'-Phosphoribosylglycinamide <=> 5'-Phosphoribosyl-N-formylglycinamide. Reaction R04325 or R06974.
Step 4: 5'-Phosphoribosyl-N-formylglycinamide <=> 2-(Formamido)-N1-(5'-phosphoribosyl)acetamidine. ATP + 5'-Phosphoribosyl-N-formylglycinamide + L-Glutamine + H2O <=> ADP + Orthophosphate + 2-(Formamido)-N1-(5'-phosphoribosyl)acetamidine + L-Glutamate (R04463, EC 6.3.5.3). Catalysed by phosphoribosylformylglycinamidine synthase subunit PurL: purL (LUW75_13115).
Step 5: 2-(Formamido)-N1-(5'-phosphoribosyl)acetamidine <=> Aminoimidazole ribotide. ATP + 2-(Formamido)-N1-(5'-phosphoribosyl)acetamidine <=> ADP + Orthophosphate + Aminoimidazole ribotide (R04208, EC 6.3.3.1). Catalysed by phosphoribosylformylglycinamidine cyclo-ligase: purM (LUW75_13135).
Step 6: Aminoimidazole ribotide <=> 5-Carboxyamino-1-(5-phospho-D-ribosyl)imidazole. Reaction R07404.
Step 7: 5-Carboxyamino-1-(5-phospho-D-ribosyl)imidazole <=> 1-(5-Phospho-D-ribosyl)-5-amino-4-imidazolecarboxylate. Reaction R07405.
Step 8: 1-(5-Phospho-D-ribosyl)-5-amino-4-imidazolecarboxylate <=> 1-(5'-Phosphoribosyl)-5-amino-4-(N-succinocarboxamide)-imidazole. Reaction R04591.
Step 9: 1-(5'-Phosphoribosyl)-5-amino-4-(N-succinocarboxamide)-imidazole <=> 1-(5'-Phosphoribosyl)-5-amino-4-imidazolecarboxamide. 1-(5'-Phosphoribosyl)-5-amino-4-(N-succinocarboxamide)-imidazole <=> Fumarate + 1-(5'-Phosphoribosyl)-5-amino-4-imidazolecarboxamide (R04559, EC 4.3.2.2). Catalysed by adenylosuccinate lyase: purB (LUW75_22220).
Step 10: 1-(5'-Phosphoribosyl)-5-amino-4-imidazolecarboxamide <=> 1-(5'-Phosphoribosyl)-5-formamido-4-imidazolecarboxamide. 10-Formyltetrahydrofolate + 1-(5'-Phosphoribosyl)-5-amino-4-imidazolecarboxamide <=> Tetrahydrofolate + 1-(5'-Phosphoribosyl)-5-formamido-4-imidazolecarboxamide (R04560, EC 2.1.2.3). Catalysed by phosphoribosylaminoimidazolecarboxamide formyltransferase / IMP cyclohydrolase: purH (LUW75_08150).
Step 11: 1-(5'-Phosphoribosyl)-5-formamido-4-imidazolecarboxamide <=> IMP. IMP + H2O <=> 1-(5'-Phosphoribosyl)-5-formamido-4-imidazolecarboxamide (R01127, EC 3.5.4.10). Catalysed by phosphoribosylaminoimidazolecarboxamide formyltransferase / IMP cyclohydrolase: purH.

Reaction sequence 2 (genes listed for only part of it):
Step 1: D-Fructose 6-phosphate <=> D-Glucosamine 6-phosphate. L-Glutamine + D-Fructose 6-phosphate <=> L-Glutamate + D-Glucosamine 6-phosphate (R00768, EC 2.6.1.16). Catalysed by glutamine---fructose-6-phosphate transaminase (isomerizing): glmS (LUW75_08530), glmS (LUW75_16380).
Step 2: D-Glucosamine 6-phosphate <=> alpha-D-Glucosamine 1-phosphate. Reaction R02060.
Step 3: alpha-D-Glucosamine 1-phosphate <=> N-Acetyl-alpha-D-glucosamine 1-phosphate. Acetyl-CoA + alpha-D-Glucosamine 1-phosphate <=> CoA + N-Acetyl-alpha-D-glucosamine 1-phosphate (R05332, EC 2.3.1.157). Catalysed by bifunctional UDP-N-acetylglucosamine pyrophosphorylase / glucosamine-1-phosphate N-acetyltransferase: glmU (LUW75_15110).
Step 4: N-Acetyl-alpha-D-glucosamine 1-phosphate <=> UDP-N-acetyl-alpha-D-glucosamine. UTP + N-Acetyl-alpha-D-glucosamine 1-phosphate <=> Diphosphate + UDP-N-acetyl-alpha-D-glucosamine (R00416, EC 2.7.7.23). Catalysed by bifunctional UDP-N-acetylglucosamine pyrophosphorylase / glucosamine-1-phosphate N-acetyltransferase: glmU.

Reaction sequence 3 (genes listed for only part of it):
Step 1: L-Glutamyl-tRNA(Glu) <=> (S)-4-Amino-5-oxopentanoate. Reaction R04109.
Step 2: (S)-4-Amino-5-oxopentanoate <=> 5-Aminolevulinate. Reaction R02272.
Step 3: 5-Aminolevulinate <=> Porphobilinogen. 2 5-Aminolevulinate <=> Porphobilinogen + 2 H2O (R00036, EC 4.2.1.24). Catalysed by porphobilinogen synthase: hemB (LUW75_09590).
Step 4: Porphobilinogen <=> Hydroxymethylbilane. 4 Porphobilinogen + H2O <=> Hydroxymethylbilane + 4 Ammonia (R00084, EC 2.5.1.61). Catalysed by hydroxymethylbilane synthase: hemC (LUW75_09760).
Step 5: Hydroxymethylbilane <=> Uroporphyrinogen III. Reaction R03165.
Step 6: Uroporphyrinogen III <=> Precorrin 2. 2 S-Adenosyl-L-methionine + Uroporphyrinogen III <=> 2 S-Adenosyl-L-homocysteine + Precorrin 2 (R03194, EC 2.1.1.107). Catalysed by uroporphyrin-III C-methyltransferase / precorrin-2 dehydrogenase / sirohydrochlorin ferrochelatase: cobA (LUW75_20915).
Step 7: Precorrin 2 <=> Sirohydrochlorin. Precorrin 2 + NAD+ <=> Sirohydrochlorin + NADH + H+ (R03947, EC 1.3.1.76). Catalysed by uroporphyrin-III C-methyltransferase / precorrin-2 dehydrogenase / sirohydrochlorin ferrochelatase: cobA.
Step 8: Sirohydrochlorin <=> Siroheme. Siroheme + 2 H+ <=> Fe2+ + Sirohydrochlorin (R02864, EC 4.99.1.4). Catalysed by uroporphyrin-III C-methyltransferase / precorrin-2 dehydrogenase / sirohydrochlorin ferrochelatase: cobA.

Reaction sequence 4 (genes listed for only part of it):
Step 1: L-Aspartate <=> Iminoaspartate. Reaction R00481 or R07410 or R07407.
Step 2: Iminoaspartate <=> Quinolinate. Quinolinate + 2 H2O + Orthophosphate <=> Iminoaspartate + Glycerone phosphate (R04292, EC 2.5.1.72). Catalysed by quinolinate synthase: nadA (LUW75_18595).
Step 3: Quinolinate <=> Nicotinate D-ribonucleotide. Reaction R03348.
Step 4: Nicotinate D-ribonucleotide <=> Deamino-NAD+. ATP + Nicotinate D-ribonucleotide <=> Diphosphate + Deamino-NAD+ (R03005, EC 2.7.7.18). Catalysed by nicotinate-nucleotide adenylyltransferase: nadD (LUW75_17220).
Step 5: Deamino-NAD+ <=> NAD+. ATP + Deamino-NAD+ + Ammonia <=> AMP + Diphosphate + NAD+ (R00189, EC 6.3.1.5). Catalysed by NAD+ synthase: nadE (LUW75_23390).

Reaction sequence 5 (genes listed for only part of it):
Step 1: Glycine + Lipoylprotein <=> [Protein]-S8-aminomethyldihydrolipoyllysine + CO2. Reaction R03425.
Step 2: [Protein]-S8-aminomethyldihydrolipoyllysine + Tetrahydrofolate <=> Dihydrolipoylprotein + 5,10-Methylenetetrahydrofolate + Ammonia (R04125, EC 2.1.2.10). Catalysed by glycine cleavage system T protein (aminomethyltransferase): gcvT (LUW75_05510).
Step 3: Dihydrolipoylprotein <=> Lipoylprotein. Dihydrolipoylprotein + NAD+ <=> Lipoylprotein + NADH + H+ (R03815, EC 1.8.1.4). Catalysed by dihydrolipoyl dehydrogenase: lpdA (LUW75_12095), lpdA (LUW75_18535).
Step 4: From the substrate of step 2: Glycine + Tetrahydrofolate <=> Ammonia + 5,10-Methylenetetrahydrofolate. Glycine + Tetrahydrofolate + NAD+ <=> 5,10-Methylenetetrahydrofolate + Ammonia + CO2 + NADH + H+ (R01221, EC 1.4.1.27). Catalysed by dihydrolipoyl dehydrogenase: lpdA; glycine cleavage system T protein (aminomethyltransferase): gcvT.

Reaction sequence 6 (genes listed for only part of it):
Step 1: UDP <=> dUDP. Reaction R02018.
Step 2: dUDP <=> dUTP. Reaction R02331.
Step 3: dUTP <=> dUMP. dUTP + H2O <=> dUMP + Diphosphate (R02100, EC 3.6.1.23). Catalysed by dUTP diphosphatase: dut (LUW75_04070).
Step 4: dUMP <=> dTMP. 5,10-Methylenetetrahydrofolate + dUMP + NADPH + H+ <=> Tetrahydrofolate + dTMP + NADP+ (R06613, EC 2.1.1.148). Catalysed by thymidylate synthase (FAD): thyX (LUW75_04520).
Step 5: dTMP <=> dTDP. ATP + dTMP <=> ADP + dTDP (R02094, EC 2.7.4.9). Catalysed by dTMP kinase: tmk (LUW75_10610).
Step 6: dTDP <=> dTTP. Reaction R02093.

Reaction sequence 7 (genes listed for only part of it):
Step 1: 3-Phospho-D-glycerate <=> 3-Phosphonooxypyruvate. Reaction R01513.
Step 2: 3-Phosphonooxypyruvate <=> O-Phospho-L-serine. O-Phospho-L-serine + 2-Oxoglutarate <=> 3-Phosphonooxypyruvate + L-Glutamate (R04173, EC 2.6.1.52). Catalysed by phosphoserine aminotransferase: serC (LUW75_14265).
Step 3: O-Phospho-L-serine <=> L-Serine. O-Phospho-L-serine + H2O <=> L-Serine + Orthophosphate (R00582, EC 3.1.3.3). Catalysed by phosphoserine phosphatase: serB (LUW75_19925).

Reaction sequence 8 (genes listed for only part of it):
Step 1: L-Methionine <=> S-Adenosyl-L-methionine. Orthophosphate + Diphosphate + S-Adenosyl-L-methionine <=> ATP + L-Methionine + H2O (R00177, EC 2.5.1.6). Catalysed by S-adenosylmethionine synthetase: metK (LUW75_21280).
Step 2: S-Adenosyl-L-methionine <=> S-Adenosyl-L-homocysteine. Reaction R04858.
Step 3: S-Adenosyl-L-homocysteine <=> L-Homocysteine. S-Adenosyl-L-homocysteine + H2O <=> Adenosine + L-Homocysteine (R00192, EC 3.13.2.1). Catalysed by adenosylhomocysteinase: ahcY (LUW75_15680).
Step 4: L-Serine + L-Homocysteine <=> L-Cystathionine. Reaction R01290.

Reaction sequence 9 (genes listed for only part of it):
Step 1: Phosphoenolpyruvate <=> Oxaloacetate. Orthophosphate + Oxaloacetate <=> H2O + Phosphoenolpyruvate + CO2 (R00345, EC 4.1.1.31). Catalysed by phosphoenolpyruvate carboxylase: ppc (LUW75_15080).
Step 2: Oxaloacetate <=> (S)-Malate. Reaction R00343.
Step 3: (S)-Malate <=> Pyruvate + CO2. Reaction R00216.
Step 4: Pyruvate <=> Phosphoenolpyruvate. ATP + Pyruvate + Orthophosphate <=> AMP + Phosphoenolpyruvate + Diphosphate (R00206, EC 2.7.9.1). Catalysed by pyruvate, orthophosphate dikinase: ppdK (LUW75_17465).

Further reactions:
- Long-chain trans-2-enoyl-[acyl-carrier protein] => Long-chain acyl-[acyl-carrier protein]. Long-chain acyl-[acyl-carrier protein] + NAD+ <=> Long-chain trans-2-enoyl-[acyl-carrier protein] + NADH + H+ (R13261, EC 1.3.1.118). Catalysed by meromycolic acid enoyl-[acyl-carrier protein] reductase: fabI (LUW75_19900).
- Very-long-chain trans-2-enoyl-[acyl-carrier protein] => Very-long-chain acyl-[acyl-carrier protein]. Very-long-chain acyl-[acyl-carrier protein] + NAD+ <=> Very-long-chain trans-2-enoyl-[acyl-carrier protein] + NADH + H+ (R13265, EC 1.3.1.118). Catalysed by meromycolic acid enoyl-[acyl-carrier protein] reductase: fabI.
- Ultra-long-chain mono-unsaturated trans-2-enoyl-[acyl-carrier protein] <=> Ultra-long-chain mono-unsaturated acyl-[acyl-carrier protein]. Ultra-long-chain mono-unsaturated acyl-[acyl-carrier protein] + NAD+ <=> Ultra-long-chain mono-unsaturated trans-2-enoyl-[acyl-carrier protein] + NADH + H+ (R13269, EC 1.3.1.118). Catalysed by meromycolic acid enoyl-[acyl-carrier protein] reductase: fabI.
- Ultra-long-chain di-unsaturated trans-2-enoyl-[acyl-carrier protein] <=> Ultra-long-chain di-unsaturated acyl-[acyl-carrier protein]. Ultra-long-chain di-unsaturated acyl-[acyl-carrier protein] + NAD+ <=> Ultra-long-chain di-unsaturated trans-2-enoyl-[acyl-carrier protein] + NADH + H+ (R13273, EC 1.3.1.118). Catalysed by meromycolic acid enoyl-[acyl-carrier protein] reductase: fabI.
- 4-Hydroxy-2-oxopentanoate <=> Pyruvate + Acetaldehyde. Acetaldehyde + Pyruvate <=> 4-Hydroxy-2-oxopentanoate (R00750, EC 4.1.3.39). Catalysed by 4-hydroxy 2-oxovalerate aldolase: dmpG (LUW75_21790).
- Succinate <=> Succinyl-CoA. ATP + Succinate + CoA <=> ADP + Orthophosphate + Succinyl-CoA (R00405, EC 6.2.1.5). Catalysed by succinyl-CoA synthetase alpha subunit: sucD (LUW75_08175); succinyl-CoA synthetase beta subunit: sucC (LUW75_08180).
- 2-Oxoglutarate <=> L-Glutamate. L-Glutamate + NADP+ + H2O <=> 2-Oxoglutarate + Ammonia + NADPH + H+ (R00248, EC 1.4.1.13). Catalysed by glutamate synthase (NADPH) large chain: gltB (LUW75_19205).
- D-Glyceraldehyde 3-phosphate <=> Glycerone phosphate (R01015, EC 5.3.1.1). Catalysed by triosephosphate isomerase (TIM): tpiA (LUW75_19475).
- D-Fructose 1,6-bisphosphate <=> D-Fructose 6-phosphate. D-Fructose 1,6-bisphosphate + H2O <=> D-Fructose 6-phosphate + Orthophosphate (R00762, EC 3.1.3.11). Catalysed by fructose-1,6-bisphosphatase II: glpX (LUW75_07195).
- 7,8-Dihydroneopterin <=> 6-(Hydroxymethyl)-7,8-dihydropterin. 7,8-Dihydroneopterin <=> Glycolaldehyde + 6-(Hydroxymethyl)-7,8-dihydropterin (R03504, EC 4.1.2.25). Catalysed by 7,8-dihydroneopterin aldolase/epimerase/oxygenase: folB (LUW75_10135).
- 6-(Hydroxymethyl)-7,8-dihydropterin <=> 6-Hydroxymethyl-7,8-dihydropterin diphosphate. ATP + 6-(Hydroxymethyl)-7,8-dihydropterin <=> AMP + 6-Hydroxymethyl-7,8-dihydropterin diphosphate (R03503, EC 2.7.6.3). Catalysed by 2-amino-4-hydroxy-6-hydroxymethyldihydropteridine diphosphokinase: folK (LUW75_10140).
- 6-(Hydroxymethyl)-7,8-dihydropterin <=> Dihydropteroate. 6-(Hydroxymethyl)-7,8-dihydropterin + 4-Aminobenzoate <=> Dihydropteroate + H2O (R03066, EC 2.5.1.15). Catalysed by dihydropteroate synthase: folP (LUW75_06845), folP (LUW75_10125).
- 6-Hydroxymethyl-7,8-dihydropterin diphosphate <=> Dihydropteroate. 6-Hydroxymethyl-7,8-dihydropterin diphosphate + 4-Aminobenzoate <=> Diphosphate + Dihydropteroate (R03067, EC 2.5.1.15). Catalysed by dihydropteroate synthase: folP.
- S-Methyl-5-thio-D-ribose 1-phosphate <=> S-Methyl-5-thio-D-ribulose 1-phosphate (R04420, EC 5.3.1.23). Catalysed by methylthioribose-1-phosphate isomerase: mtnA (LUW75_15740).
- Cobalt-precorrin 4 <=> Cobalt-precorrin 5A. Cobalt-precorrin 4 + S-Adenosyl-L-methionine <=> Cobalt-precorrin 5A + S-Adenosyl-L-homocysteine (R05810, EC 2.1.1.271). Catalysed by precorrin-4/cobalt-precorrin-4 C11-methyltransferase: cobM (LUW75_12880).
- Pyruvate <=> (S)-2-Acetolactate. (S)-2-Acetolactate + CO2 <=> 2 Pyruvate (R00226, EC 2.2.1.6). Catalysed by acetolactate synthase I/III small subunit: ilvN (LUW75_05355).
- 2-Oxobutanoate <=> (S)-2-Aceto-2-hydroxybutanoate. Pyruvate + 2-Oxobutanoate <=> (S)-2-Aceto-2-hydroxybutanoate + CO2 (R08648, EC 2.2.1.6). Catalysed by acetolactate synthase I/III small subunit: ilvN.
- Phosphoenolpyruvate <=> Pyruvate. ATP + Pyruvate <=> ADP + Phosphoenolpyruvate (R00200, EC 2.7.1.40). Catalysed by pyruvate kinase: pyk (LUW75_05635).
- 5-Aminopentanoate <=> 5-Oxopentanoate. 5-Aminopentanoate + 2-Oxoglutarate <=> 5-Oxopentanoate + L-Glutamate (R02274, EC 2.6.1.48). Catalysed by 4-aminobutyrate aminotransferase / (S)-3-amino-2-methylpropionate transaminase / 5-aminovalerate transaminase: gabT (LUW75_04840).
- (S)-2-Hydroxyglutarate <=> 2-Oxoglutarate. (S)-2-Hydroxyglutarate + Quinone <=> 2-Oxoglutarate + Hydroquinone (R12217, EC 1.1.5.13). Catalysed by (S)-2-hydroxyglutarate dehydrogenase: lhgO (LUW75_13270).
- Precorrin 4 <=> Precorrin 5. S-Adenosyl-L-methionine + Precorrin 4 <=> S-Adenosyl-L-homocysteine + Precorrin 5 (R05181, EC 2.1.1.133). Catalysed by precorrin-4/cobalt-precorrin-4 C11-methyltransferase: cobM.
- L-Histidinol phosphate <=> L-Histidinol. L-Histidinol phosphate + H2O <=> L-Histidinol + Orthophosphate (R03013, EC 3.1.3.15). Catalysed by histidinol-phosphatase: hisN (LUW75_06450).
- L-Histidinol <=> L-Histidinal. L-Histidinol + NAD+ <=> L-Histidinal + NADH + H+ (R03012, EC 1.1.1.23). Catalysed by histidinol dehydrogenase: hisD (LUW75_19100).
- L-Histidinal <=> L-Histidine. L-Histidinal + H2O + NAD+ <=> L-Histidine + NADH + H+ (R01163, EC 1.1.1.23). Catalysed by histidinol dehydrogenase: hisD.
- beta-D-Glucose 6-phosphate <=> D-Glucono-1,5-lactone 6-phosphate. beta-D-Glucose 6-phosphate + NADP+ <=> D-Glucono-1,5-lactone 6-phosphate + NADPH + H+ (R02736, EC 1.1.1.363, 1.1.1.49). Catalysed by glucose-6-phosphate 1-dehydrogenase: zwf (LUW75_19515).
- beta-D-Glucose 6-phosphate <=> D-Glucono-1,5-lactone 6-phosphate. beta-D-Glucose 6-phosphate + NAD+ <=> D-Glucono-1,5-lactone 6-phosphate + NADH + H+ (R10907, EC 1.1.1.363). Catalysed by glucose-6-phosphate 1-dehydrogenase: zwf.
- L-Glutamate <=> L-Glutamyl-tRNA(Glu). tRNA(Glu) + L-Glutamate + ATP <=> L-Glutamyl-tRNA(Glu) + Diphosphate + AMP (R05578, EC 6.1.1.17). Catalysed by glutamyl-tRNA synthetase: gltX (LUW75_05235).
- Uroporphyrinogen III <=> Coproporphyrinogen III. Uroporphyrinogen III <=> Coproporphyrinogen III + 4 CO2 (R03197, EC 4.1.1.37). Catalysed by uroporphyrinogen decarboxylase: hemE (LUW75_03235).
- 5-Amino-6-(1-D-ribitylamino)uracil + L-3,4-Dihydroxybutan-2-one 4-phosphate <=> 6,7-Dimethyl-8-(D-ribityl)lumazine. 5-Amino-6-(1-D-ribitylamino)uracil + L-3,4-Dihydroxybutan-2-one 4-phosphate <=> 6,7-Dimethyl-8-(D-ribityl)lumazine + 2 H2O + Orthophosphate (R04457, EC 2.5.1.78). Catalysed by 6,7-dimethyl-8-ribityllumazine synthase: ribH (LUW75_21420).
- (2S,4S)-4-Hydroxy-2,3,4,5-tetrahydrodipicolinate <=> 2,3,4,5-Tetrahydrodipicolinate. 2,3,4,5-Tetrahydrodipicolinate + NAD+ + H2O <=> (2S,4S)-4-Hydroxy-2,3,4,5-tetrahydrodipicolinate + NADH + H+ (R04198, EC 1.17.1.8). Catalysed by 4-hydroxy-tetrahydrodipicolinate reductase: dapB (LUW75_04540).
- (2S,4S)-4-Hydroxy-2,3,4,5-tetrahydrodipicolinate <=> 2,3,4,5-Tetrahydrodipicolinate. 2,3,4,5-Tetrahydrodipicolinate + NADP+ + H2O <=> (2S,4S)-4-Hydroxy-2,3,4,5-tetrahydrodipicolinate + NADPH + H+ (R04199, EC 1.17.1.8). Catalysed by 4-hydroxy-tetrahydrodipicolinate reductase: dapB.
- LL-2,6-Diaminoheptanedioate <=> meso-2,6-Diaminoheptanedioate (R02735, EC 5.1.1.7). Catalysed by diaminopimelate epimerase: dapF (LUW75_04315).
- 2,3,4,5-Tetrahydrodipicolinate <=> N-Succinyl-2-L-amino-6-oxoheptanedioate. Succinyl-CoA + 2,3,4,5-Tetrahydrodipicolinate + H2O <=> CoA + N-Succinyl-2-L-amino-6-oxoheptanedioate (R04365, EC 2.3.1.117). Catalysed by 2,3,4,5-tetrahydropyridine-2,6-dicarboxylate N-succinyltransferase: dapD (LUW75_19595).
- L-Homoserine <=> O-Phospho-L-homoserine. ATP + L-Homoserine <=> ADP + O-Phospho-L-homoserine (R01771, EC 2.7.1.39). Catalysed by homoserine kinase: thrB (LUW75_05960).
- Phenylacetic acid <=> Phenylacetyl-CoA. ATP + Phenylacetic acid + CoA <=> AMP + Diphosphate + Phenylacetyl-CoA (R02539, EC 6.2.1.30). Catalysed by phenylacetate-CoA ligase: paaF (LUW75_23480).

Name of this pathway: Metabolic pathways - Streptomyces kordofanensis
KEGG pathway skor01100
Class: Pathway map
